One subsystem of Sinorhizobium_meliloti_1021_SEED_model (Unsaif/metabolic_modelling_advancements), a genome-scale metabolic model of Sinorhizobium meliloti 1021: 21 reactions and 22 genes.
The model file names no subsystems; reactions are grouped by the subsystem or pathway that their identifiers have in BiGG, VMH, KEGG or MetaCyc, so a group may be only a fragment of its pathway.

reaction | equation | compartment | EC | gene rule | PMID
L-Alanyl-tRNA(Ala) synthetase | L-Alanine + ATP + tRNA(Ala) + H+ → L-Alanyl-tRNA + PPi + AMP | cytosol_0 | 6.1.1.7 | smc00475 | -
L-Arginyl-tRNA(Arg) synthetase | L-Arginine + ATP + tRNA(Arg) + H+ → L-Arginyl-tRNA + PPi + AMP | cytosol_0 | 6.1.1.19 | smc02073 | -
L-Aspartyl-tRNA(Asn) synthetase | L-Aspartate + ATP + tRNA(Asp) + H+ → Asp-tRNA(Asn) + PPi + AMP | cytosol_0 | 6.1.1.23 | unknown gene | -
L-Aspartyl-tRNA(Asn) amidotransferase | ATP + H2O + Asp-tRNA(Asn) + L-Asparagine → Asn-tRNA(Asn) + ADP + Phosphate + L-Glutamate + H+ | cytosol_0 | 6.3.5.6 | smc01350 and smc01352 and smc01353 | -
L-Glutamyl-tRNA(Gln) synthetase | L-Glutamate + ATP + tRNA(Gln) + H+ → Glu-tRNA(Gln) + PPi + AMP | cytosol_0 | 6.1.1.23 | unknown gene | -
L-Glutamyl-tRNA(Gln) amidotransferase | ATP + H2O + Glu-tRNA(Gln) + L-Glutamine → Gln-tRNA(Gln) + ADP + Phosphate + L-Glutamate + H+ | cytosol_0 | 6.3.5.7 | smc01350 and smc01352 and smc01353 | -
L-Aspartyl-tRNA(Asp) synthetase | ATP + L-Aspartate + tRNA(Asp) + H+ → PPi + AMP + L-Aspartyl-tRNA(Asp) | cytosol_0 | 6.1.1.12 | smc01756 | -
L-Cysteinyl-tRNA(Cys) synthetase | L-Cysteine + ATP + tRNA(Cys) + H+ → L-Cysteinyl-tRNA(Cys) + PPi + AMP | cytosol_0 | 6.1.1.16 | smc02551 | -
L-Glycyl-tRNA(Gly) synthetase | Glycine + ATP + tRNA(Gly) + H+ → Glycyl-tRNA(Gly) + PPi + AMP | cytosol_0 | 6.1.1.14 | smc00851 and smc00855 | -
L-Isoleucyl:tRNA(Ile) synthetase | L-Isoleucine + ATP + tRNA(Ile) + H+ → L-Isoleucyl-tRNA(Ile) + PPi + AMP | cytosol_0 | 6.1.1.5 | smc00908 | -
L-Leucyl-tRNA(Leu) synthetase | L-Leucine + ATP + tRNA(Leu) + H+ → L-Leucyl-tRNA + PPi + AMP | cytosol_0 | 6.1.1.4 | smc02804 | -
L-Lysyl-tRNA(Lys) synthetase | L-Lysine + ATP + tRNA(Lys) + H+ → L-Lysyl-tRNA + PPi + AMP | cytosol_0 | 6.1.1.6 | smc03173 | -
L-Methionyl-tRNA(Met) synthetase | L-Methionine + ATP + tRNA(Met) + H+ → L-Methionyl-tRNA + PPi + AMP | cytosol_0 | 6.1.1.10 | smc01192 | -
L-Phenylalanyl-tRNA(Phe) synthetase | L-Phenylalanine + ATP + tRNA(Phe) + H+ → L-Phenylalanyl-tRNA(Phe) + PPi + AMP | cytosol_0 | 6.1.1.20 | smc00365 and smc00366 | -
L-Prolyl-tRNA(Pro) synthetase | L-Proline + ATP + tRNA(Pro) + H+ → L-Prolyl-tRNA(Pro) + PPi + AMP | cytosol_0 | 6.1.1.15 | smc01934 | -
L-Seryl-tRNA(Ser) synthetase | L-Serine + ATP + tRNA(Ser) + H+ → L-Seryl-tRNA(Ser) + PPi + AMP | cytosol_0 | 6.1.1.11 | smc02064 | -
L-Threonyl-tRNA(Thr) synthetase | L-Threonine + ATP + tRNA(Thr) + H+ → L-Threonyl-tRNA(Thr) + PPi + AMP | cytosol_0 | 6.1.1.3 | smc01010 | -
L-Tryptophanyl-tRNA(Trp) synthetase | L-Tryptophan + ATP + tRNA(Trp) + H+ → L-Tryptophanyl-tRNA(Trp) + PPi + AMP | cytosol_0 | 6.1.1.2 | smc01121 | -
L-Tyrosyl-tRNA(Tyr) synthetase | L-Tyrosine + ATP + tRNA(Tyr) + H+ → L-Tyrosyl-tRNA(Tyr) + PPi + AMP | cytosol_0 | 6.1.1.1 | smc00526 | -
L-Valyl-tRNA(Val) synthetase | L-Valine + ATP + tRNA(Val) + H+ → L-Valyl-tRNA(Val) + PPi + AMP | cytosol_0 | 6.1.1.9 | smc02080 | -
L-Histidyl-tRNA(His) synthetase | L-Histidine + ATP + tRNA(His) + H+ → L-Histidyl-tRNA(His) + PPi + AMP | cytosol_0 | 6.1.1.21 | smc00919 | -

Subsystem: Aminoacyl-tRNA biosynthesis